A KEGG organism pathway
Organism: Cronobacter muytjensii (Prokaryotes > Bacteria > Enterobacteria > Cronobacter) (part 5 of 9)
Derived from the reference map by orthology, which does not show that the pathway is active here.

Reaction sequence 60:
3. From the substrate of step 1: D-Glucose 1-phosphate <=> ADP-glucose. ATP + D-Glucose 1-phosphate <=> Diphosphate + ADP-glucose (R00948, EC 2.7.7.27). Catalysed by glucose-1-phosphate adenylyltransferase: glgC (AFK63_19885).
4. ADP-glucose <=> Amylose. ADP-glucose + Amylose <=> ADP + Amylose (R02421, EC 2.4.1.21). Catalysed by starch synthase: glgA (AFK63_19890).
5. Amylose <=> Starch (R02110, EC 2.4.1.18). Catalysed by 1,4-alpha-glucan branching enzyme: AFK63_19875.

Reaction sequence 61:
1. Octanoyl-[acp] <=> [Lipoyl-carrier protein E2]-N6-octanoyl-L-lysine. Octanoyl-[acp] + Lipoyl-carrier protein E2 <=> [Lipoyl-carrier protein E2]-N6-octanoyl-L-lysine + Acyl-carrier protein (R12427, EC 2.3.1.181). Catalysed by lipoyl(octanoyl) transferase: AFK63_12905.
2. [Lipoyl-carrier protein E2]-N6-octanoyl-L-lysine <=> Enzyme N6-(dihydrolipoyl)lysine. [Lipoyl-carrier protein E2]-N6-octanoyl-L-lysine + [Fe-S] cluster scaffold protein carrying a [4Fe-4S]2+ cluster + 2 S-Adenosyl-L-methionine + 2 Reduced [2Fe-2S] ferredoxin + 8 H+ <=> Enzyme N6-(dihydrolipoyl)lysine + [Fe-S] cluster scaffold protein + 2 Hydrogen sulfide + 4 Fe2+ + 2 L-Methionine + 2 5'-Deoxyadenosine + 2 Oxidized [2Fe-2S] ferredoxin (R12423, EC 2.8.1.8). Catalysed by lipoyl synthase: AFK63_12915.
3. From the substrate of step 1: Octanoyl-[acp] <=> [Glycine cleavage system H]-N6-octanoyl-L-lysine. Octanoyl-[acp] + Glycine cleavage system H <=> [Glycine cleavage system H]-N6-octanoyl-L-lysine + Acyl-carrier protein (R12428, EC 2.3.1.181). Catalysed by lipoyl(octanoyl) transferase: AFK63_12905.
4. [Glycine cleavage system H]-N6-octanoyl-L-lysine <=> Dihydrolipoylprotein. [Glycine cleavage system H]-N6-octanoyl-L-lysine + [Fe-S] cluster scaffold protein carrying a [4Fe-4S]2+ cluster + 2 S-Adenosyl-L-methionine + 2 Reduced [2Fe-2S] ferredoxin + 8 H+ <=> Dihydrolipoylprotein + [Fe-S] cluster scaffold protein + 2 Hydrogen sulfide + 4 Fe2+ + 2 L-Methionine + 2 5'-Deoxyadenosine + 2 Oxidized [2Fe-2S] ferredoxin (R12424, EC 2.8.1.8). Catalysed by lipoyl synthase: AFK63_12915.

Reaction sequence 62:
1. 5-(2-Hydroxyethyl)-4-methylthiazole <=> 4-Methyl-5-(2-phosphooxyethyl)thiazole. ATP + 5-(2-Hydroxyethyl)-4-methylthiazole <=> ADP + 4-Methyl-5-(2-phosphooxyethyl)thiazole (R04448, EC 2.7.1.50). Catalysed by hydroxyethylthiazole kinase: AFK63_05255.
2. New starting compound: 4-Amino-5-hydroxymethyl-2-methylpyrimidine <=> 4-Amino-2-methyl-5-(phosphooxymethyl)pyrimidine. ATP + 4-Amino-5-hydroxymethyl-2-methylpyrimidine <=> ADP + 4-Amino-2-methyl-5-(phosphooxymethyl)pyrimidine (R03471, EC 2.7.1.49). Catalysed by hydroxymethylpyrimidine/phosphomethylpyrimidine kinase: AFK63_05260.
3. 4-Amino-2-methyl-5-(phosphooxymethyl)pyrimidine <=> 4-Amino-5-hydroxymethyl-2-methylpyrimidine diphosphate. Reaction R04509 (AFK63_05260), as in step 7 of reaction sequence 20.
4. 4-Amino-5-hydroxymethyl-2-methylpyrimidine diphosphate + 4-Methyl-5-(2-phosphooxyethyl)thiazole <=> Thiamin monophosphate. 4-Amino-5-hydroxymethyl-2-methylpyrimidine diphosphate + 4-Methyl-5-(2-phosphooxyethyl)thiazole <=> Diphosphate + Thiamin monophosphate (R03223, EC 2.5.1.3). Catalysed by thiamine-phosphate pyrophosphorylase: AFK63_16910.

Reaction sequence 63:
1. D-Glucose 1-phosphate <=> dTDP-glucose. Reaction R02328 (AFK63_05470, AFK63_17355), as in step 1 of reaction sequence 59.
2. dTDP-glucose <=> dTDP-4-oxo-6-deoxy-D-glucose. Reaction R06513 (AFK63_05460, AFK63_17360), as in step 2 of reaction sequence 59.
3. dTDP-4-oxo-6-deoxy-D-glucose <=> dTDP-4-amino-4,6-dideoxy-D-galactose. dTDP-4-amino-4,6-dideoxy-D-galactose + 2-Oxoglutarate <=> dTDP-4-oxo-6-deoxy-D-glucose + L-Glutamate (R04438, EC 2.6.1.59). Catalysed by dTDP-4-amino-4,6-dideoxygalactose transaminase: AFK63_17345.
4. dTDP-4-amino-4,6-dideoxy-D-galactose <=> dTDP-4-acetamido-4,6-dideoxy-alpha-D-galactose. Acetyl-CoA + dTDP-4-amino-4,6-dideoxy-D-galactose <=> CoA + dTDP-4-acetamido-4,6-dideoxy-alpha-D-galactose (R10142, EC 2.3.1.210). Catalysed by dTDP-4-amino-4,6-dideoxy-D-galactose acyltransferase: AFK63_17350.

Reaction sequence 64:
1. Lycopene <=> gamma-Carotene (R05341, EC 5.5.1.19). Catalysed by lycopene beta-cyclase: AFK63_01875.
2. gamma-Carotene <=> beta-Carotene (R03824, EC 5.5.1.19). Catalysed by lycopene beta-cyclase: AFK63_01875.
3. beta-Carotene => beta-Cryptoxanthin. beta-Carotene + 2 Reduced ferredoxin + H+ + Oxygen <=> beta-Cryptoxanthin + 2 Oxidized ferredoxin + H2O (R07558, EC 1.14.15.24). Catalysed by beta-carotene 3-hydroxylase: AFK63_01860.
4. beta-Cryptoxanthin => Zeaxanthin. beta-Cryptoxanthin + 2 Reduced ferredoxin + H+ + Oxygen <=> Zeaxanthin + 2 Oxidized ferredoxin + H2O (R07559, EC 1.14.15.24). Catalysed by beta-carotene 3-hydroxylase: AFK63_01860.

Reaction sequence 65:
1. 3-Phospho-D-glycerate <=> 3-Phosphonooxypyruvate. 3-Phospho-D-glycerate + NAD+ <=> 3-Phosphonooxypyruvate + NADH + H+ (R01513, EC 1.1.1.95). Catalysed by D-3-phosphoglycerate dehydrogenase / 2-oxoglutarate reductase: AFK63_02265.
2. 3-Phosphonooxypyruvate <=> O-Phospho-L-serine. O-Phospho-L-serine + 2-Oxoglutarate <=> 3-Phosphonooxypyruvate + L-Glutamate (R04173, EC 2.6.1.52). Catalysed by phosphoserine aminotransferase: AFK63_11650.
3. O-Phospho-L-serine <=> L-Serine. O-Phospho-L-serine + H2O <=> L-Serine + Orthophosphate (R00582, EC 3.1.3.3). Catalysed by phosphoserine phosphatase: serB (AFK63_15490).

Reaction sequence 66:
1. Chorismate <=> Prephenate (R01715, EC 5.4.99.5). Catalysed by chorismate mutase / prephenate dehydratase: pheA (AFK63_03230); chorismate mutase / prephenate dehydrogenase: tyrA (AFK63_03220).
2. Prephenate <=> Phenylpyruvate. Prephenate <=> Phenylpyruvate + H2O + CO2 (R01373, EC 4.2.1.51). Catalysed by chorismate mutase / prephenate dehydratase: pheA.
3. Phenylpyruvate <=> L-Phenylalanine. L-Phenylalanine + 2-Oxoglutarate <=> Phenylpyruvate + L-Glutamate (R00694, EC 2.6.1.1, 2.6.1.57, 2.6.1.9). Catalysed by aspartate aminotransferase: AFK63_11535; histidinol-phosphate aminotransferase: AFK63_05550; aromatic-amino-acid transaminase: AFK63_00840.

Reaction sequence 67:
1. Chorismate <=> Prephenate. Reaction R01715 (pheA, tyrA), as in step 1 of reaction sequence 66.
2. Prephenate <=> 3-(4-Hydroxyphenyl)pyruvate. Prephenate + NAD+ <=> 3-(4-Hydroxyphenyl)pyruvate + CO2 + NADH + H+ (R01728, EC 1.3.1.12). Catalysed by chorismate mutase / prephenate dehydrogenase: tyrA.
3. 3-(4-Hydroxyphenyl)pyruvate <=> L-Tyrosine. L-Tyrosine + 2-Oxoglutarate <=> 3-(4-Hydroxyphenyl)pyruvate + L-Glutamate (R00734, EC 2.6.1.1, 2.6.1.57, 2.6.1.9). Catalysed by aspartate aminotransferase: AFK63_11535; histidinol-phosphate aminotransferase: AFK63_05550; aromatic-amino-acid transaminase: AFK63_00840.

Reaction sequence 68:
1. Dimethylallyl diphosphate + Isopentenyl diphosphate <=> Geranyl diphosphate. Dimethylallyl diphosphate + Isopentenyl diphosphate <=> Diphosphate + Geranyl diphosphate (R01658, EC 2.5.1.1). Catalysed by farnesyl diphosphate synthase: AFK63_13655; geranylgeranyl diphosphate synthase, type II: AFK63_01890.
2. Geranyl diphosphate + Isopentenyl diphosphate <=> trans,trans-Farnesyl diphosphate. Geranyl diphosphate + Isopentenyl diphosphate <=> Diphosphate + trans,trans-Farnesyl diphosphate (R02003, EC 2.5.1.10). Catalysed by farnesyl diphosphate synthase: AFK63_13655; geranylgeranyl diphosphate synthase, type II: AFK63_01890.
3. trans,trans-Farnesyl diphosphate + Isopentenyl diphosphate <=> Geranylgeranyl diphosphate. trans,trans-Farnesyl diphosphate + Isopentenyl diphosphate <=> Diphosphate + Geranylgeranyl diphosphate (R02061, EC 2.5.1.29). Catalysed by geranylgeranyl diphosphate synthase, type II: AFK63_01890.

Reaction sequence 69:
1. L-Glutamate <=> L-Glutamyl 5-phosphate. ATP + L-Glutamate <=> ADP + L-Glutamyl 5-phosphate (R00239, EC 2.7.2.11). Catalysed by glutamate 5-kinase: AFK63_14310.
2. L-Glutamyl 5-phosphate <=> L-Glutamate 5-semialdehyde. L-Glutamate 5-semialdehyde + Orthophosphate + NADP+ <=> L-Glutamyl 5-phosphate + NADPH + H+ (R03313, EC 1.2.1.41). Catalysed by glutamate-5-semialdehyde dehydrogenase: AFK63_14305.
3. L-Glutamate 5-semialdehyde <=> (S)-1-Pyrroline-5-carboxylate. L-Glutamate 5-semialdehyde <=> (S)-1-Pyrroline-5-carboxylate + H2O (R03314). Non-enzymatic.
4. (S)-1-Pyrroline-5-carboxylate <=> L-Proline. L-Proline + NADP+ <=> (S)-1-Pyrroline-5-carboxylate + NADPH + H+ (R01251, EC 1.5.1.2). Catalysed by pyrroline-5-carboxylate reductase: AFK63_13835.

Reaction sequence 70:
1. Choline <=> Betaine aldehyde. Choline + Acceptor <=> Betaine aldehyde + Reduced acceptor (R01025, EC 1.1.99.1). Catalysed by choline dehydrogenase: AFK63_09710.
2. Betaine aldehyde <=> Betaine. Betaine aldehyde + NAD+ + H2O <=> Betaine + NADH + 2 H+ (R02565, EC 1.2.1.8). Catalysed by betaine-aldehyde dehydrogenase: AFK63_09705. Alternatively: Betaine aldehyde + NADP+ + H2O <=> Betaine + NADPH + 2 H+ (R02566, EC 1.2.1.8). Catalysed by betaine-aldehyde dehydrogenase: AFK63_09705.

Reaction sequence 71:
1. Nitrate <=> Nitrite. Nitrite + Acceptor + H2O <=> Nitrate + Reduced acceptor (R00798, EC 1.7.99.-). Catalysed by nitrate reductase / nitrite oxidoreductase, alpha subunit: narZ (AFK63_07335); nitrate reductase / nitrite oxidoreductase, beta subunit: narH (AFK63_07340); assimilatory nitrate reductase catalytic subunit: AFK63_07305; nitrate reductase gamma subunit: narI (AFK63_07350).
2. Nitrite <=> Ammonia. Ammonia + 3 NAD+ + 2 H2O <=> Nitrite + 3 NADH + 3 H+ (R00787, EC 1.7.1.15, 1.7.1.4). Catalysed by nitrite reductase [NAD(P)H]: AFK63_07300; nitrite reductase (NADH) large subunit: AFK63_00215; nitrite reductase (NADH) small subunit: nirD (AFK63_00210). Alternatively: Ammonia + 3 NADP+ + 2 H2O <=> Nitrite + 3 NADPH + 3 H+ (R00789, EC 1.7.1.4). Catalysed by nitrite reductase [NAD(P)H]: AFK63_07300.

Reaction sequence 72:
1. Phosphatidate <=> CDP-diacylglycerol. CTP + Phosphatidate <=> Diphosphate + CDP-diacylglycerol (R01799, EC 2.7.7.41). Catalysed by phosphatidate cytidylyltransferase: cdsA (AFK63_14590).
2. CDP-diacylglycerol <=> Phosphatidylserine. CDP-diacylglycerol + L-Serine <=> CMP + Phosphatidylserine (R01800, EC 2.7.8.8). Catalysed by CDP-diacylglycerol---serine O-phosphatidyltransferase: pssA (AFK63_03305).
3. Phosphatidylserine <=> Phosphatidylethanolamine. Phosphatidylserine <=> Phosphatidylethanolamine + CO2 (R02055, EC 4.1.1.65). Catalysed by phosphatidylserine decarboxylase: psd (AFK63_01125).

Reaction sequence 73:
1. Carbamoyl phosphate + L-Ornithine <=> L-Citrulline. Carbamoyl phosphate + L-Ornithine <=> Orthophosphate + L-Citrulline (R01398, EC 2.1.3.3). Catalysed by ornithine carbamoyltransferase: AFK63_15960, AFK63_15980.
2. L-Citrulline + L-Aspartate <=> N-(L-Arginino)succinate. ATP + L-Citrulline + L-Aspartate <=> AMP + Diphosphate + N-(L-Arginino)succinate (R01954, EC 6.3.4.5). Catalysed by argininosuccinate synthase: AFK63_17540.
3. N-(L-Arginino)succinate <=> L-Arginine + Fumarate. N-(L-Arginino)succinate <=> Fumarate + L-Arginine (R01086, EC 4.3.2.1). Catalysed by argininosuccinate lyase: AFK63_17535.

Reaction sequence 74:
1. 6-Sulfo-beta-D-quinovose <=> 6-Deoxy-6-sulfo-D-fructose (R10765, EC 5.3.1.31). Catalysed by sulfoquinovose isomerase: AFK63_18735.
2. 6-Deoxy-6-sulfo-D-fructose <=> 6-Deoxy-6-sulfo-D-fructose 1-phosphate. ATP + 6-Deoxy-6-sulfo-D-fructose <=> ADP + 6-Deoxy-6-sulfo-D-fructose 1-phosphate (R10970, EC 2.7.1.184). Catalysed by sulfofructose kinase: AFK63_18750.
3. 6-Deoxy-6-sulfo-D-fructose 1-phosphate <=> (2S)-3-Sulfolactaldehyde. 6-Deoxy-6-sulfo-D-fructose 1-phosphate <=> Glycerone phosphate + (2S)-3-Sulfolactaldehyde (R10760, EC 4.1.2.57). Catalysed by sulfofructosephosphate aldolase: AFK63_18740.
4. (2S)-3-Sulfolactaldehyde <=> (2S)-2,3-Dihydroxypropane-1-sulfonate. (2S)-2,3-Dihydroxypropane-1-sulfonate + NAD+ <=> (2S)-3-Sulfolactaldehyde + NADH + H+ (R10719, EC 1.1.1.373). Catalysed by 4-hydroxybutyrate dehydrogenase / sulfolactaldehyde 3-reductase: AFK63_18745.

Reaction sequence 75:
1. D-Fructose 6-phosphate <=> D-Mannose 6-phosphate. D-Mannose 6-phosphate <=> D-Fructose 6-phosphate (R00772, EC 5.3.1.8). Catalysed by mannose-6-phosphate isomerase: AFK63_08160, AFK63_09395.
2. D-Mannose 6-phosphate <=> D-Mannose 1-phosphate (R01818, EC 5.4.2.8). Catalysed by phosphomannomutase: AFK63_05425.
3. D-Mannose 1-phosphate <=> GDP-mannose. GTP + D-Mannose 1-phosphate <=> Diphosphate + GDP-mannose (R00885, EC 2.7.7.13). Catalysed by mannose-1-phosphate guanylyltransferase: cpsB (AFK63_05420).

Reaction sequence 76:
1. L-Serine <=> O-Acetyl-L-serine. L-Serine + Acetyl-CoA <=> O-Acetyl-L-serine + CoA (R00586, EC 2.3.1.30). Catalysed by serine O-acetyltransferase: cysE (AFK63_19040).
2. O-Acetyl-L-serine + Hydrogen sulfide <=> L-Cysteine. O-Acetyl-L-serine + Hydrogen sulfide <=> L-Cysteine + Acetate (R00897, EC 2.5.1.47). Catalysed by cysteine synthase: AFK63_04075.

Reaction sequence 77:
1. L-Serine + L-Homocysteine <=> L-Cystathionine. L-Serine + L-Homocysteine <=> L-Cystathionine + H2O (R01290, EC 4.2.1.22). Catalysed by cystathionine beta-synthase: AFK63_13180.
2. L-Cystathionine <=> L-Cysteine. L-Cystathionine + H2O <=> L-Cysteine + Ammonia + 2-Oxobutanoate (R01001, EC 4.4.1.1). Catalysed by cystathionine gamma-lyase: AFK63_13175.

Reaction sequence 78:
1. L-Glutamate <=> gamma-L-Glutamyl-L-cysteine. ATP + L-Glutamate + L-Cysteine <=> ADP + Orthophosphate + gamma-L-Glutamyl-L-cysteine (R00894, EC 6.3.2.2). Catalysed by glutamate---cysteine ligase: AFK63_03000; glutamate---cysteine ligase / carboxylate-amine ligase: AFK63_13075.
2. gamma-L-Glutamyl-L-cysteine <=> Glutathione. ATP + gamma-L-Glutamyl-L-cysteine + Glycine <=> ADP + Orthophosphate + Glutathione (R00497, EC 6.3.2.3). Catalysed by glutathione synthase: AFK63_02165.

Reaction sequence 79:
1. Acetyl-CoA <=> Acetyl phosphate. Acetyl-CoA + Orthophosphate <=> CoA + Acetyl phosphate (R00230, EC 2.3.1.8). Catalysed by phosphate acetyltransferase: AFK63_04565.
2. Acetyl phosphate <=> Acetate. ATP + Acetate <=> ADP + Acetyl phosphate (R00315, EC 2.7.2.1). Catalysed by acetate kinase: AFK63_04570.

Reaction sequence 80:
1. Starch <=> D-Glucose 1-phosphate. Starch + Orthophosphate <=> Amylose + D-Glucose 1-phosphate (R02111, EC 2.4.1.1). Catalysed by glycogen phosphorylase: AFK63_19895, AFK63_19935; 4-alpha-glucanotransferase: malQ (AFK63_00005); glycogen debranching enzyme: AFK63_19880.
2. D-Glucose 1-phosphate <=> D-Glucose 6-phosphate (R08639, EC 5.4.2.2). Catalysed by phosphoglucomutase: AFK63_12665.

Reaction sequence 81:
1. L-Proline <=> (S)-1-Pyrroline-5-carboxylate. L-Proline + Quinone <=> (S)-1-Pyrroline-5-carboxylate + Hydroquinone (R01253, EC 1.5.5.2). Catalysed by RHH-type transcriptional regulator, proline utilization regulon repressor / proline dehydrogenase / delta 1-pyrroline-5-carboxylate dehydrogenase: putA (AFK63_11260).
2. (S)-1-Pyrroline-5-carboxylate <=> L-Glutamate 5-semialdehyde. L-Glutamate 5-semialdehyde <=> (S)-1-Pyrroline-5-carboxylate + H2O (R03314). Non-enzymatic.
3. L-Glutamate 5-semialdehyde <=> L-Glutamate. L-Glutamate 5-semialdehyde + NADP+ + H2O <=> L-Glutamate + NADPH + H+ (R13148, EC 1.2.1.88). Catalysed by RHH-type transcriptional regulator, proline utilization regulon repressor / proline dehydrogenase / delta 1-pyrroline-5-carboxylate dehydrogenase: putA.

Reaction sequence 82:
1. GDP-mannose <=> GDP-4-dehydro-6-deoxy-D-mannose. GDP-mannose <=> GDP-4-dehydro-6-deoxy-D-mannose + H2O (R00888, EC 4.2.1.47). Catalysed by GDPmannose 4,6-dehydratase: AFK63_05400.
2. GDP-4-dehydro-6-deoxy-D-mannose <=> GDP-L-fucose. GDP-L-fucose + NADP+ <=> GDP-4-dehydro-6-deoxy-D-mannose + NADPH + H+ (R05692, EC 1.1.1.271). Catalysed by GDP-L-fucose synthase: AFK63_05405.

Reaction sequence 83:
1. UDP-glucose <=> UDP-glucuronate. UDP-glucose + H2O + 2 NAD+ <=> UDP-glucuronate + 2 NADH + 2 H+ (R00286, EC 1.1.1.22). Catalysed by UDPglucose 6-dehydrogenase: AFK63_07410.
2. UDP-glucuronate <=> UDP-D-galacturonate (R01385, EC 5.1.3.6). Catalysed by UDP-glucuronate 4-epimerase: AFK63_07415.

Reaction sequence 84:
1. UDP-N-acetyl-alpha-D-glucosamine <=> UDP-N-acetyl-D-mannosamine (R00420, EC 5.1.3.14). Catalysed by UDP-N-acetylglucosamine 2-epimerase (non-hydrolysing): AFK63_17370.
2. UDP-N-acetyl-D-mannosamine <=> UDP-N-acetyl-D-mannosaminouronate. UDP-N-acetyl-D-mannosamine + 2 NAD+ + H2O <=> UDP-N-acetyl-D-mannosaminouronate + 2 NADH + 2 H+ (R03317, EC 1.1.1.336). Catalysed by UDP-N-acetyl-D-mannosaminuronic acid dehydrogenase: wecC (AFK63_17365).

Reaction sequence 85 (genes listed for only part of it):
1. CO2 + D-Ribulose 1,5-bisphosphate <=> 3-Phospho-D-glycerate. Reaction R00024. No gene is listed for this step.
2. 3-Phospho-D-glycerate <=> 3-Phospho-D-glyceroyl phosphate. Reaction R01512 (AFK63_02230), as in step 7 of reaction sequence 12.
3. 3-Phospho-D-glyceroyl phosphate <=> D-Glyceraldehyde 3-phosphate. Reaction R01061 (AFK63_10260, AFK63_14210), as in step 6 of reaction sequence 12.
4. D-Glyceraldehyde 3-phosphate <=> Glycerone phosphate. Reaction R01015 (AFK63_17900), as in step 5 of reaction sequence 12.
5. D-Glyceraldehyde 3-phosphate + Glycerone phosphate <=> D-Fructose 1,6-bisphosphate. Reaction R01068 (AFK63_02235, AFK63_05265), as in step 4 of reaction sequence 12.
6. D-Fructose 1,6-bisphosphate <=> D-Fructose 6-phosphate. Reaction R00762 (AFK63_17880, AFK63_01475), as in step 8 of reaction sequence 22.
7. D-Fructose 6-phosphate + D-Glyceraldehyde 3-phosphate <=> D-Erythrose 4-phosphate + D-Xylulose 5-phosphate. Reaction R01067 (AFK63_02215, AFK63_03870, AFK63_04275, AFK63_04280, AFK63_05960, AFK63_05965), as in step 8 of reaction sequence 6.
8. D-Erythrose 4-phosphate + Glycerone phosphate <=> Sedoheptulose 1,7-bisphosphate. Sedoheptulose 1,7-bisphosphate <=> Glycerone phosphate + D-Erythrose 4-phosphate (R01829, EC 4.1.2.13). Catalysed by fructose-bisphosphate aldolase, class II: AFK63_02235; fructose-bisphosphate aldolase, class I: AFK63_05265.
9. From the product of step 7: D-Erythrose 4-phosphate + D-Fructose 6-phosphate <=> Sedoheptulose 7-phosphate + D-Glyceraldehyde 3-phosphate. Reaction R08575 (AFK63_03875, AFK63_15330), as in step 7 of reaction sequence 6.
10. From the product of step 8: Sedoheptulose 1,7-bisphosphate <=> Sedoheptulose 7-phosphate. Reaction R01845. No gene is listed for this step.
11. Sedoheptulose 7-phosphate + D-Glyceraldehyde 3-phosphate <=> D-Ribose 5-phosphate + D-Xylulose 5-phosphate. Reaction R01641 (AFK63_02215, AFK63_03870, AFK63_04275, AFK63_04280, AFK63_05960, AFK63_05965), as in step 6 of reaction sequence 6.
12. D-Ribose 5-phosphate <=> D-Ribulose 5-phosphate. Reaction R01056 (AFK63_02260), as in step 5 of reaction sequence 6.
13. From the product of step 11: D-Xylulose 5-phosphate <=> D-Ribulose 5-phosphate. Reaction R01529 (AFK63_00160), as in step 4 of reaction sequence 6.
14. D-Ribulose 5-phosphate <=> D-Ribulose 1,5-bisphosphate. ATP + D-Ribulose 5-phosphate <=> ADP + D-Ribulose 1,5-bisphosphate (R01523, EC 2.7.1.19). Catalysed by phosphoribulokinase: AFK63_00260.

Reaction sequence 86 (genes listed for only part of it):
1. Acetyl-CoA <=> Pyruvate. Reaction R01196 (AFK63_08185), as in the alternative to steps 1-3 of reaction sequence 58. Alternatively: Reaction R10866 (AFK63_08185), as in the alternative to steps 1-3 of reaction sequence 58.
2. Pyruvate <=> Phosphoenolpyruvate. ATP + Pyruvate + H2O <=> AMP + Phosphoenolpyruvate + Orthophosphate (R00199, EC 2.7.9.2). Catalysed by pyruvate, water dikinase: AFK63_09970.
3. Phosphoenolpyruvate <=> Oxaloacetate. Orthophosphate + Oxaloacetate <=> H2O + Phosphoenolpyruvate + CO2 (R00345, EC 4.1.1.31). Catalysed by phosphoenolpyruvate carboxylase: AFK63_17560.
4. Oxaloacetate <=> (S)-Malate. Reaction R00342 (AFK63_16635), as in step 10 of reaction sequence 3.
5. (S)-Malate <=> Fumarate. Reaction R01082 (AFK63_09390, fumC), as in step 9 of reaction sequence 3.
6. Fumarate <=> Succinate. Reaction R02164 (sdhA, sdhB, sdhC, sdhD, AFK63_01110, AFK63_01105, AFK63_01100, AFK63_01095), as in step 8 of reaction sequence 3.
7. Succinate <=> Succinyl-CoA. Reaction R00405 (AFK63_12525, sucC), as in step 7 of reaction sequence 3.
8. Succinyl-CoA <=> 2-Oxoglutarate. Reaction R01197. No gene is listed for this step.
9. 2-Oxoglutarate <=> Isocitrate. Reaction R00267 (AFK63_10710), as in step 3 of reaction sequence 3.
10. Isocitrate <=> cis-Aconitate. Reaction R01900 (AFK63_14855, AFK63_07600), as in step 2 of reaction sequence 3.
11. cis-Aconitate <=> Citrate. Reaction R01325 (AFK63_14855, AFK63_07600), as in step 2 of reaction sequence 3.
12. Citrate <=> (3S)-Citryl-CoA. Reaction R01322. No gene is listed for this step.
13. (3S)-Citryl-CoA <=> Oxaloacetate + Acetyl-CoA. Reaction R00354. No gene is listed for this step.

Reaction sequence 87 (genes listed for only part of it):
1. Oxaloacetate + Propanoyl-CoA <=> 2-Methylcitrate. Reaction R00931. No gene is listed for this step.
2. 2-Methylcitrate <=> 2-Methyl-trans-aconitate. Reaction R11263. No gene is listed for this step.
3. 2-Methyl-trans-aconitate <=> (Z)-But-2-ene-1,2,3-tricarboxylate. Reaction R11264. No gene is listed for this step.
4. (Z)-But-2-ene-1,2,3-tricarboxylate <=> (2S,3R)-3-Hydroxybutane-1,2,3-tricarboxylate. (2S,3R)-3-Hydroxybutane-1,2,3-tricarboxylate <=> (Z)-But-2-ene-1,2,3-tricarboxylate + H2O (R04425, EC 4.2.1.99). Catalysed by aconitate hydratase 2 / 2-methylisocitrate dehydratase: AFK63_14855; aconitate hydratase A / 2-methylisocitrate dehydratase: AFK63_07600.
5. (2S,3R)-3-Hydroxybutane-1,2,3-tricarboxylate <=> Succinate. (2S,3R)-3-Hydroxybutane-1,2,3-tricarboxylate <=> Pyruvate + Succinate (R00409, EC 4.1.3.30). Catalysed by isocitrate/methylisocitrate lyase: AFK63_00635.
6. Succinate <=> Fumarate. Reaction R02164 (sdhA, sdhB, sdhC, sdhD, AFK63_01110, AFK63_01105, AFK63_01100, AFK63_01095), as in step 8 of reaction sequence 3.
7. Fumarate <=> (S)-Malate. Reaction R01082 (AFK63_09390, fumC), as in step 9 of reaction sequence 3.
8. (S)-Malate <=> Oxaloacetate. Reaction R00342 (AFK63_16635), as in step 10 of reaction sequence 3. Alternatively: Reaction R00361 (AFK63_17565), as in step 10 of reaction sequence 3.

Reaction sequence 88 (genes listed for only part of it):
1. L-Lysine <=> Cadaverine. L-Lysine <=> Cadaverine + CO2 (R00462, EC 4.1.1.18). Catalysed by lysine decarboxylase: AFK63_14530.
2. Cadaverine <=> 5-Aminopentanal. Cadaverine + 2-Oxoglutarate <=> 5-Aminopentanal + L-Glutamate (R12214, EC 2.6.1.82). Catalysed by putrescine aminotransferase: AFK63_16040.
3. 5-Aminopentanal <=> 5-Aminopentanoate. 5-Aminopentanal + NAD+ + H2O <=> 5-Aminopentanoate + NADH + H+ (R12215, EC 1.2.1.19). Catalysed by aminobutyraldehyde dehydrogenase: AFK63_09215.
4. 5-Aminopentanoate <=> 5-Oxopentanoate. 5-Aminopentanoate + 2-Oxoglutarate <=> 5-Oxopentanoate + L-Glutamate (R02274, EC 2.6.1.48). Catalysed by 4-aminobutyrate aminotransferase / (S)-3-amino-2-methylpropionate transaminase / 5-aminovalerate transaminase: AFK63_05575.
5. 5-Oxopentanoate <=> Glutarate. 5-Oxopentanoate + NAD+ + H2O <=> Glutarate + NADH + H+ (R02401, EC 1.2.1.20). Catalysed by succinate-semialdehyde dehydrogenase / glutarate-semialdehyde dehydrogenase: gabD (AFK63_16660).
6. Glutarate + 2-Oxoglutarate <=> (S)-2-Hydroxyglutarate + Succinate. Reaction R12216. No gene is listed for this step.
7. (S)-2-Hydroxyglutarate <=> 2-Oxoglutarate. Reaction R12217. No gene is listed for this step.

Reaction sequence 89 (genes listed for only part of it):
1. L-Methionine <=> S-Adenosyl-L-methionine. Reaction R00177 (AFK63_02195), as in step 1 of reaction sequence 8.
2. S-Adenosyl-L-methionine <=> S-Adenosyl-L-homocysteine. Reaction R10404. No gene is listed for this step.
3. S-Adenosyl-L-homocysteine <=> S-Ribosyl-L-homocysteine. S-Adenosyl-L-homocysteine + H2O <=> S-Ribosyl-L-homocysteine + Adenine (R00194, EC 3.2.2.9). Catalysed by adenosylhomocysteine nucleosidase: AFK63_14655.
4. S-Ribosyl-L-homocysteine <=> L-Homocysteine. S-Ribosyl-L-homocysteine <=> (S)-4,5-Dihydroxypentane-2,3-dione + L-Homocysteine (R01291, EC 4.4.1.21). Catalysed by S-ribosylhomocysteine lyase: AFK63_03005.
5. L-Homocysteine <=> L-Cystathionine. Reaction R10305. No gene is listed for this step.
6. L-Cystathionine <=> L-Cysteine. Reaction R01001 (AFK63_13175), as in step 2 of reaction sequence 77.

Reaction sequence 90 (genes listed for only part of it):
1. L-Glutamate <=> 4-Aminobutanoate. Reaction R00261. No gene is listed for this step.
2. 4-Aminobutanoate <=> Succinate semialdehyde. 4-Aminobutanoate + 2-Oxoglutarate <=> Succinate semialdehyde + L-Glutamate (R01648, EC 2.6.1.19). Catalysed by 4-aminobutyrate aminotransferase: AFK63_19745; 4-aminobutyrate aminotransferase / (S)-3-amino-2-methylpropionate transaminase / 5-aminovalerate transaminase: AFK63_05575.
3. Succinate semialdehyde <=> Succinate. Succinate semialdehyde + NAD+ + H2O <=> Succinate + NADH + H+ (R00713, EC 1.2.1.16, 1.2.1.24). Catalysed by succinate-semialdehyde dehydrogenase / glutarate-semialdehyde dehydrogenase: gabD; succinate-semialdehyde dehydrogenase: AFK63_08680. Alternatively: Succinate semialdehyde + NADP+ + H2O <=> Succinate + NADPH + H+ (R00714, EC 1.2.1.16, 1.2.1.79). Catalysed by succinate-semialdehyde dehydrogenase / glutarate-semialdehyde dehydrogenase: gabD; succinate-semialdehyde dehydrogenase: AFK63_08680.

Reaction sequence 91 (genes listed for only part of it):
1. Tetrahydrofolate <=> 5,10-Methylenetetrahydrofolate. 5,10-Methylenetetrahydrofolate + Glycine + H2O <=> Tetrahydrofolate + L-Serine (R00945, EC 2.1.2.1). Catalysed by glycine hydroxymethyltransferase: AFK63_03470.
2. 5,10-Methylenetetrahydrofolate <=> 5,10-Methenyltetrahydrofolate. 5,10-Methylenetetrahydrofolate + NADP+ <=> 5,10-Methenyltetrahydrofolate + NADPH (R01220, EC 1.5.1.5). Catalysed by methylenetetrahydrofolate dehydrogenase (NADP+) / methenyltetrahydrofolate cyclohydrolase: AFK63_13130.
3. 5,10-Methenyltetrahydrofolate <=> 10-Formyltetrahydrofolate. 5,10-Methenyltetrahydrofolate + H2O <=> 10-Formyltetrahydrofolate + H+ (R01655, EC 3.5.4.9). Catalysed by methylenetetrahydrofolate dehydrogenase (NADP+) / methenyltetrahydrofolate cyclohydrolase: AFK63_13130.
4. 10-Formyltetrahydrofolate <=> Tetrahydrofolate. Reaction R00943. No gene is listed for this step.

Reaction sequence 92 (genes listed for only part of it):
1. Pyruvate <=> (R)-2-Methylmalate. Reaction R07399. No gene is listed for this step.
2. (R)-2-Methylmalate <=> 2-Methylmaleate. (R)-2-Methylmalate <=> 2-Methylmaleate + H2O (R03896, EC 4.2.1.35). Catalysed by 3-isopropylmalate/(R)-2-methylmalate dehydratase large subunit: AFK63_15070; 3-isopropylmalate/(R)-2-methylmalate dehydratase small subunit: leuD.
3. 2-Methylmaleate <=> D-erythro-3-Methylmalate. 2-Methylmaleate + H2O <=> D-erythro-3-Methylmalate (R03898, EC 4.2.1.35). Catalysed by 3-isopropylmalate/(R)-2-methylmalate dehydratase large subunit: AFK63_15070; 3-isopropylmalate/(R)-2-methylmalate dehydratase small subunit: leuD.
4. D-erythro-3-Methylmalate <=> 2-Oxobutanoate. 2-Oxobutanoate + CO2 + NADH + H+ <=> D-erythro-3-Methylmalate + NAD+ (R00994, EC 1.1.1.85). Catalysed by 3-isopropylmalate dehydrogenase: AFK63_15065.

Reaction sequence 93 (genes listed for only part of it):
1. GMP <=> Guanosine. GMP + H2O <=> Guanosine + Orthophosphate (R01227, EC 3.1.3.5, 3.1.3.-). Catalysed by 5'-nucleotidase: AFK63_12740; 5'/3'-nucleotidase: surE; 5'-nucleotidase / UDP-sugar diphosphatase: ushA; GMP/IMP 5'-nucleotidase: AFK63_00095.
2. Guanosine <=> Guanine. Guanosine + Orthophosphate <=> Guanine + alpha-D-Ribose 1-phosphate (R02147, EC 2.4.2.1). Catalysed by purine-nucleoside phosphorylase: deoD; purine-nucleoside/S-methyl-5'-thioadenosine phosphorylase / adenosine deaminase: AFK63_03255; purine/pyrimidine-nucleoside phosphorylase: AFK63_13795.
3. Guanine <=> Xanthine. Reaction R01676. No gene is listed for this step.
4. Xanthine <=> Urate. Reaction R02103 (AFK63_19150, AFK63_19145, AFK63_19140), as in step 7 of reaction sequence 34.

Reaction sequence 94 (genes listed for only part of it):
1. Sedoheptulose 7-phosphate <=> D-glycero-alpha-D-manno-Heptose 7-phosphate (R09769, EC 5.3.1.28). Catalysed by D-sedoheptulose 7-phosphate isomerase: gmhA.
2. D-glycero-alpha-D-manno-Heptose 7-phosphate <=> D-glycero-alpha-D-manno-Heptose 1,7-bisphosphate. Reaction R09770. No gene is listed for this step.
3. D-glycero-alpha-D-manno-Heptose 1,7-bisphosphate <=> D-glycero-alpha-D-manno-Heptose 1-phosphate. D-glycero-alpha-D-manno-Heptose 1,7-bisphosphate + H2O <=> D-glycero-alpha-D-manno-Heptose 1-phosphate + Orthophosphate (R09771, EC 3.1.3.83). Catalysed by D-glycero-D-manno-heptose 1,7-bisphosphate phosphatase: AFK63_14455.
4. D-glycero-alpha-D-manno-Heptose 1-phosphate <=> GDP-D-glycero-alpha-D-manno-heptose. Reaction R09772. No gene is listed for this step.

Reaction sequence 95 (genes listed for only part of it):
1. Lycopene <=> delta-Carotene. Reaction R06963. No gene is listed for this step.
2. delta-Carotene <=> alpha-Carotene (R06962, EC 5.5.1.19). Catalysed by lycopene beta-cyclase: AFK63_01875.
3. alpha-Carotene <=> Zeinoxanthin. alpha-Carotene + 2 Reduced ferredoxin + H+ + Oxygen <=> Zeinoxanthin + 2 Oxidized ferredoxin + H2O (R07530, EC 1.14.15.24). Catalysed by beta-carotene 3-hydroxylase: AFK63_01860.
4. Zeinoxanthin <=> Lutein. Reaction R07531. No gene is listed for this step.

The pathway described above: Metabolic pathways - Cronobacter muytjensii
KEGG pathway cmw01100
